One subsystem of ModelinRefCondition_3mob_c (bgoli/cbmpy-dev), a genome-scale metabolic model of an organism or community that the file does not name: 11 reactions.
The model file names no subsystems; reactions are grouped by the subsystem or pathway that their identifiers have in BiGG, VMH, KEGG or MetaCyc, so a group may be only a fragment of its pathway.

1. iron (II) transport via ABC system (periplasm)
   ATP [cytosol] + H2O [cytosol] + Fe2+ [periplasm] → ADP [cytosol] + H+ [cytosol] + Phosphate [cytosol] + Fe2+ [cytosol]

2. Cobalt (Co+2) ABC transporter (periplasm)
   ATP [cytosol] + H2O [cytosol] + Co2+ [cytosol] → ADP [cytosol] + H+ [cytosol] + Phosphate [cytosol] + Co2+ [periplasm]

3. sulfate transport via ABC system (periplasm), EC 3.6.3.25
   ATP [cytosol] + H2O [cytosol] + Sulfate [periplasm] → ADP [cytosol] + H+ [cytosol] + Phosphate [cytosol] + Sulfate [cytosol]

4. sodium transport out via proton antiport (cytoplasm to periplasm)
   H+ [periplasm] + Sodium [cytosol] ⇌ H+ [cytosol] + Sodium [periplasm]

5. phosphate transport via ABC system (uptake, periplasm), EC 3.6.3.27
   ATP [cytosol] + H2O [cytosol] + Phosphate [periplasm] → ADP [cytosol] + H+ [cytosol] + 2 Phosphate [cytosol]

6. ammonia ireversible transport (periplasm)
   H+ [periplasm] + Ammonium [periplasm] → H+ [cytosol] + Ammonium [cytosol]

7. calcium (Ca+2) transport out via proton antiport (periplasm)
   H+ [periplasm] + Calcium [cytosol] → H+ [cytosol] + Calcium [periplasm]

8. magnesium (+2) transport in via P-type Atpase
   ATP [cytosol] + H2O [cytosol] + magnesium [periplasm] → ADP [cytosol] + H+ [cytosol] + Phosphate [cytosol] + magnesium [cytosol]

9. molybdate transport via ABC system (periplasm), EC 3.6.3.29
   ATP [cytosol] + H2O [cytosol] + Molybdate [periplasm] → ADP [cytosol] + H+ [cytosol] + Phosphate [cytosol] + Molybdate [cytosol]

10. Zinc (Zn+2) ABC transporter (periplasm), EC 3.6.3.5
   ATP [cytosol] + H2O [cytosol] + Zinc [cytosol] → ADP [cytosol] + H+ [cytosol] + Phosphate [cytosol] + Zinc [periplasm]

11. zinc (Zn+2) transport via ABC system (periplasm), EC 3.6.3.5
   ATP [cytosol] + H2O [cytosol] + Zinc [periplasm] → ADP [cytosol] + H+ [cytosol] + Phosphate [cytosol] + Zinc [cytosol]

Subsystem: Inorganic Ion Transport and Metabolism